Folate biosynthesis in Nocardia pseudobrasiliensis
Subsystem of 45979.5 (emmamglass/ProbioticsAndWomensHealth), a genome-scale metabolic model of Nocardia pseudobrasiliensis. It holds 15 reactions and 24 genes.
The model file names no subsystems; reactions are grouped by the subsystem or pathway that their identifiers have in BiGG, VMH, KEGG or MetaCyc, so a group may be only a fragment of its pathway.
Identifiers like nod:FOH10_29210 are KEGG genes, often of other species, which seem to stand in for this genome's matching genes.

1. Gtp 8,9-Hydrolase (rxn00302_c), EC 3.5.4.16
   GTP + H2O → Formamidopyrimidine nucleoside triphosphate + H+  (cytosol)
   Genes: nod:FOH10_29210 or fnf:BSQ88_09570

2. Formamidopyrimidine Nucleoside Triphosphate Amidohydrolase (rxn03419_c), EC 3.5.4.16
   H2O + Formamidopyrimidine nucleoside triphosphate ⇌ Formate + 2,5-Diaminopyrimidine nucleoside triphosphate + H+  (cytosol)
   Genes: nod:FOH10_29210 or fnf:BSQ88_09570

3. 2,5-Diaminopyrimidine Nucleoside Triphosphate Mutase (rxn03421_c), EC 3.5.4.16
   2,5-Diaminopyrimidine nucleoside triphosphate ⇌ 2,5-Diamino-6-(5'-triphosphoryl-3',4'-trihydroxy-2'-oxopentyl)- amino-4-oxopyrimidine  (cytosol)
   Genes: nod:FOH10_29210 or fnf:BSQ88_09570

4. 2-Amino-4-Hydroxy-6-(Erythro-1,2,3-Trihydroxypropyl) Dihydropteridine Triphosphate Hydrolase (rxn03174_c), EC 3.5.4.16
   2,5-Diamino-6-(5'-triphosphoryl-3',4'-trihydroxy-2'-oxopentyl)- amino-4-oxopyrimidine → 7,8-Dihydroneopterin 3'-triphosphate + H2O  (cytosol)
   Genes: nod:FOH10_29210 or fnf:BSQ88_09570

5. 2-Amino-4-Hydroxy-6-(Erythro-1,2,3-Trihydroxypropyl) Dihydropteridine Triphosphate Phosphohydrolase (Alkaline Optimum) (rxn03167_c), EC 3.1.3.1
   3 H2O + 7,8-Dihydroneopterin 3'-triphosphate → Dihydroneopterin + 3 Phosphate + 2 H+  (cytosol)
   Genes: ncy:NOCYR_1826 or llm:llmg_1854 or noz:DMB37_12875 or bac:BamMC406_4384

6. Dihydroneopterin Aldolase (rxn30368_c), EC 4.1.2.25
   Dihydroneopterin ⇌ Glycolaldehyde + 6-hydroxymethyl dihydropterin  (cytosol)
   Genes: ntp:CRH09_02910

7. 2-Amino-4-hydroxy-6-hydroxymethyl-7,8-dihydropteridine:4- (rxn30369_c), EC 2.5.1.15
   6-hydroxymethyl dihydropterin + ABEE ⇌ H2O + Dihydropteroate  (cytosol)
   Genes: ntp:CRH09_33425 or ntp:CRH09_02905

8. 7,8-dihydrofolate synthetase (rxn19488_c), EC 6.3.2.12, 6.3.2.17
   ATP + L-Glutamate + Dihydropteroate → ADP + Phosphate + H+ + Dihydrofolate  (cytosol)
   Genes: ntp:CRH09_10075

9. 2-amino-4-hydroxy-6-hydroxymethyldihydropteridine diphosphokinase (rxn30396_c), EC 2.7.6.3
   ATP + 6-hydroxymethyl dihydropterin ⇌ AMP + 2 H+ + 2-Amino-4-hydroxy-6-hydroxymethyl-7-8-dihydropteridinediphosphate  (cytosol)
   Genes: ntp:CRH09_02915

10. (2-amino-4-hydroxy-7,8-dihydropteridin-6-yl)methyl-diphosphate:4-aminobenzoate 2-amino-4-hydroxydihydropteridine-6-methenyltransferase (rxn30380_c), EC 2.5.1.15
   ABEE + 2-Amino-4-hydroxy-6-hydroxymethyl-7-8-dihydropteridinediphosphate → Dihydropteroate + PPi  (cytosol)
   Genes: ntp:CRH09_33425 or ntp:CRH09_02905

11. 6-Lactoyl-5,6,7,8-tetrahydropterin:NADP+ 2'-oxidoreductase (rxn02985_c), EC 1.1.1.153, 1.1.1.220
   6-Lactoyl-5,6,7,8-tetrahydropterin + NADP ⇌ 6-Pyruvoyltetrahydropterin + NADPH + H+  (cytosol)
   Genes: nsr:NS506_05239 or scu:SCE1572_17400

12. Aminodeoxychorismate Synthase (rxn20499_c), EC 2.6.1.85
   L-Glutamine + Chorismate ⇌ L-Glutamate + ADC  (cytosol)
   Genes: nod:FOH10_31375 or roa:Pd630_LPD03332 or ntp:CRH09_11590 or rha:RHA1_ro06665

13. Tetrahydromethanopterin:Alpha-L-Glutamate Ligase (Adp-Forming) (rxn10543_c), EC 6.3.2.33
   ATP + L-Glutamate + H4MPT → tetrahydrosarcinapterin + ADP + Phosphate + H+  (cytosol)
   Genes: peh:Spb1_33560

14. Aminodeoxychorismate Lyase (rxn19071_c), EC 4.1.3.38
   ADC → Pyruvate + H+ + ABEE  (cytosol)
   Genes: amyb:BKN51_09795 or ntp:CRH09_03835

15. Molybdenum Cofactor Biosynthesis Protein 1 (rxn24829_c), EC 4.1.99.18
   H2O + GTP → 8-amino-2,12,12-trihydroxy-4,4a,5a,6,9,10,11,11a,12,12a-decahydro-[1,3,2]dioxaphosphinino[4',5':5,6]pyrano[3,2-g]pteridine 2-oxide + PPi + H+  (cytosol)
   Genes: ntp:CRH09_28965 or mtuh:I917_06110 or mka:MK1540 or phm:PSMK_14810